2015_03_05_model (marichards/methanococcus): Histidine metabolism
Organism: an organism or community that the file does not name
10 reactions and 12 genes.
The model file names no subsystems; reactions are grouped by the subsystem or pathway that their identifiers have in BiGG, VMH, KEGG or MetaCyc, so a group may be only a fragment of its pathway.

- 2-Oxoglutarate + L-histidinol-phosphate ⇌ L-Glutamate + imidazole_acetol-phosphate in the cytosol. 5-Amino-2-oxopentanoate:2-oxoglutarate aminotransferase (EC 2.6.1.9), encoded by mmp1216 and mmp1527.
- ATP + PRPP → PPi + Phosphoribosyl-ATP in the cytosol. 1-(5-Phospho-D-ribosyl)-ATP:pyrophosphate phosphoribosyl-transferase (EC 2.4.2.17), encoded by mmp0947.
- H2O + Phosphoribosyl-ATP → PPi + Phosphoribosyl-AMP in the cytosol. Phosphoribosyl-ATP pyrophosphohydrolase (EC 3.6.1.31), encoded by mmp0280 and mmp0051.
- H2O + Phosphoribosyl-AMP ⇌ phosphoribosylformiminoaicar-phosphate in the cytosol. 1-(5-phospho-D-ribosyl)-AMP 1,6-hydrolase (EC 3.5.4.19), encoded by mmp0280 and mmp0051.
- phosphoribosylformiminoaicar-phosphate ⇌ phosphoribulosylformimino-AICAR-phosphate in the cytosol. N-(5'-Phospho-D-ribosylformimino)-5-amino-1- (EC 5.3.1.16), encoded by mmp0417.
- L-Glutamine + phosphoribulosylformimino-AICAR-phosphate → H + L-Glutamate + AICAR + D-erythro-imidazol-glycerol-phosphate in the cytosol. Imidazole-glycerol-3-phosphate synthase (EC 2.4.2.-, 4.1.3.-, 4.3.2.10), encoded by (mmp0256 or mmp1082) and (mmp1722 or mmp1083).
- D-erythro-imidazol-glycerol-phosphate → H2O + imidazole_acetol-phosphate in the cytosol. D-erythro-1-(Imidazol-4-yl)glycerol 3-phosphate hydro-lyase (EC 4.2.1.19), encoded by mmp0548.
- H2O + L-histidinol-phosphate → H + Phosphate + L-Histidinol in the cytosol. L-Histidinol-phosphate phosphohydrolase (EC 3.1.3.15), encoded by mmp0548.
- NAD + L-Histidinol ⇌ H + NADH + L-Histidinal in the cytosol. L-Histidinol:NAD+ oxidoreductase (EC 1.1.1.23), encoded by mmp0968.
- H2O + NAD + L-Histidinal → 2 H + NADH + L-Histidine in the cytosol. L-Histidinal:NAD+ oxidoreductase (EC 1.1.1.23), encoded by mmp0968.

Genes: mmp0280, mmp0051, mmp0417, mmp1216, mmp1527, mmp0968, mmp0548, mmp0947, mmp0256, mmp1082, mmp1722, mmp1083